AGORA2 Porphyromonadaceae nov ERR2221202: Glycine, serine, alanine, and threonine metabolism
Organism: Porphyromonadaceae nov ERR2221202
15 reactions and 15 genes.
Reactions are grouped by the subsystem they have in other AGORA2 strains.

1. aspartate kinase, irreversible (ASPKi)
   L-aspartate + ATP → 4-Phospho-L-aspartate + ADP  (cytoplasm)
   Genes: ERR2221202.contigs.RAST.CDS.2117 or ERR2221202.contigs.RAST.CDS.1044

2. aspartate-semialdehyde dehydrogenase (ASAD), EC 1.2.1.11
   L-Aspartate 4-semialdehyde + Nicotinamide adenine dinucleotide phosphate + hydrogenphosphate ⇌ 4-Phospho-L-aspartate + proton + Nicotinamide adenine dinucleotide phosphate - reduced  (cytoplasm)
   Genes: ERR2221202.contigs.RAST.CDS.1218

3. Choline sulfate sulfohydrolase (CHOLSH), EC 3.1.6.6
   Choline sulfate + Water → Choline + proton + sulfate  (cytoplasm)
   Genes: ERR2221202.contigs.RAST.CDS.384

4. homoserine dehydrogenase (NADH) (HSDx), EC 1.1.1.3
   L-homoserine + Nicotinamide adenine dinucleotide ⇌ L-Aspartate 4-semialdehyde + proton + Nicotinamide adenine dinucleotide - reduced  (cytoplasm)
   Genes: ERR2221202.contigs.RAST.CDS.1044

5. homoserine dehydrogenase (NADPH) (HSDy), EC 1.1.1.3
   L-homoserine + Nicotinamide adenine dinucleotide phosphate ⇌ L-Aspartate 4-semialdehyde + proton + Nicotinamide adenine dinucleotide phosphate - reduced  (cytoplasm)
   Genes: ERR2221202.contigs.RAST.CDS.1044

6. 3-Phospho-D-glycerateNAD+ 2-oxidoreductase (PGCDr), EC 1.1.1.95
   3-Phospho-D-glycerate + Nicotinamide adenine dinucleotide ⇌ 3-phosphonatooxypyruvate(3-) + proton + Nicotinamide adenine dinucleotide - reduced  (cytoplasm)
   Genes: ERR2221202.contigs.RAST.CDS.369

7. Phosphoserine Transaminase (PSERT), EC 2.6.1.52
   3-phosphonatooxypyruvate(3-) + L-glutamate → 2-Oxoglutarate + O-Phospho-L-serine  (cytoplasm)
   Genes: ERR2221202.contigs.RAST.CDS.370

8. Phosphoserine Phosphatase (L-Serine) (PSP_L), EC 3.1.3.3
   Water + O-Phospho-L-serine → hydrogenphosphate + L-serine  (cytoplasm)
   Genes: ERR2221202.contigs.RAST.CDS.1358

9. Glycine Hydroxymethyltransferase, Reversible (GHMT2r), EC 2.1.2.1
   L-serine + 5,6,7,8-Tetrahydrofolate ⇌ Glycine + Water + 5,10-Methylenetetrahydrofolate  (cytoplasm)
   Genes: ERR2221202.contigs.RAST.CDS.2052

10. glycine-cleavage complex (GCCa), EC 1.4.4.2
   Glycine + proton + Lipoylprotein → S-Aminomethyldihydrolipoylprotein + Carbon dioxide  (cytoplasm)
   Genes: ERR2221202.contigs.RAST.CDS.1381 or ERR2221202.contigs.RAST.CDS.1380

11. glycine cleavage complex (GCCb), EC 2.1.2.10
   S-Aminomethyldihydrolipoylprotein + 5,6,7,8-Tetrahydrofolate → Dihydrolipolprotein + 5,10-Methylenetetrahydrofolate + Ammonium  (cytoplasm)
   Genes: ERR2221202.contigs.RAST.CDS.1379 and ERR2221202.contigs.RAST.CDS.1378

12. glycine-cleavage complex (GCCc), EC 1.8.1.4
   Dihydrolipolprotein + Nicotinamide adenine dinucleotide → proton + Lipoylprotein + Nicotinamide adenine dinucleotide - reduced  (cytoplasm)
   Genes: (ERR2221202.contigs.RAST.CDS.1379 and unknown gene) or (ERR2221202.contigs.RAST.CDS.1379 and ERR2221202.contigs.RAST.CDS.1381 and ERR2221202.contigs.RAST.CDS.1380)

13. glycine C-acetyltransferase (GLYAT), EC 2.3.1.29
   Acetyl-CoA + Glycine ⇌ L-2-amino-3-oxobutanoic acid + Coenzyme A  (cytoplasm)
   Genes: ERR2221202.contigs.RAST.CDS.563

14. Threonine Synthase (THRS), EC 4.2.3.1
   Water + O-phosphonato-L-homoserine(2-) → hydrogenphosphate + L-threonine  (cytoplasm)
   Genes: ERR2221202.contigs.RAST.CDS.1046

15. L-Threonine Deaminase (THRD_L), EC 4.3.1.19
   L-threonine → 2-Oxobutanoate + Ammonium  (cytoplasm)
   Genes: ERR2221202.contigs.RAST.CDS.957